Path2Models BMID000000141178: Glycerophospholipid metabolism
Organism: Lactobacillus acidophilus (strain ATCC 700396 / NCK56 / N2 / NCFM)
13 reactions and 15 genes.
The model assigns no subsystems; reactions are grouped by the KEGG pathway of their KEGG reaction, so a group may be only a fragment of its pathway. Arrows are two-way because the pipeline did not curate directions.

1. sn-Glycerol-3-phosphate:NAD+ 2-oxidoreductase, EC 1.1.1.261, 1.1.1.8, 1.1.1.94
   H(+) + NADH(2-) + glycerone phosphate ⇌ sn-glycerol 3-phosphate(2-) + NAD(+)  (intracellular)
   Genes: LBA0678 or MetaCyc_GJO8_1125_MONOMER
   KEGG R00842

2. acyl-CoA:sn-glycerol-3-phosphate 1-O-acyltransferase, EC 2.3.1.15
   CoA + 1-acyl-sn-glycerol 3-phosphate ⇌ acyl-CoA + sn-glycerol 3-phosphate(2-)  (intracellular)
   Genes: LBA1121 or LBA1308 or MetaCyc_GJO8_2120_MONOMER
   KEGG R00851

3. acyl-CoA:1-acyl-sn-glycerol-3-phosphate 2-O-acyltransferase, EC 2.3.1.51
   a 1,2-diacylglycerol-3-phosphate + CoA ⇌ 1-acyl-sn-glycerol 3-phosphate + acyl-CoA  (intracellular)
   Genes: LBA1272
   KEGG R02241

4. sn-Glycero-3-phosphoethanolamine glycerophosphohydrolase, EC 3.1.4.2, 3.1.4.46
   H2O + sn-glycero-3-phosphoethanolamine zwitterion ⇌ H(+) + ethanolamine + sn-glycerol 3-phosphate(2-)  (intracellular)
   Genes: LBA0101 or LBA0498
   KEGG R01470

5. L-1-phosphatidylethanolamine:L-serine phosphatidyltransferase, EC 2.7.8.29
   ethanolamine + 3-sn-phosphatidyl-L-serine ⇌ sn-glycero-3-phosphoethanolamine zwitterion + L-serine  (intracellular)
   Genes: LBA1607
   KEGG R07376

6. Phsophatidyl-L-serine carboxy-lyase, EC 4.1.1.65
   H(+) + 3-sn-phosphatidyl-L-serine ⇌ CO(2) + sn-glycero-3-phosphoethanolamine zwitterion  (intracellular)
   Genes: LBA1607
   KEGG R02055

7. sn-Glycerol-3-phosphate:NADP+ 2-oxidoreductase, EC 1.1.1.261, 1.1.1.94
   H(+) + NADPH + glycerone phosphate ⇌ NADP(+) + sn-glycerol 3-phosphate(2-)  (intracellular)
   Genes: LBA0678 or MetaCyc_GJO8_1125_MONOMER
   KEGG R00844

8. CTP:sn-glycerol-3-phosphate cytidylyltransferase, EC 2.7.7.39
   H(+) + diphosphate(3-) + CDP-glycerol(2-) ⇌ H(+) + CTP(3-) + sn-glycerol 3-phosphate(2-)  (intracellular)
   Genes: LBA0518
   KEGG R00856

9. CTP:phosphatidate cytidyltransferase, EC 2.7.7.41
   H(+) + diphosphate(3-) + a CDP-diacylglycerol ⇌ H(+) + a 1,2-diacylglycerol-3-phosphate + CTP(3-)  (intracellular)
   Genes: LBA1265 or MetaCyc_GJO8_2050_MONOMER
   KEGG R01799

10. sn-Glycero-3-phosphocholine glycerophosphohydrolase, EC 3.1.4.2, 3.1.4.46
   H2O + L-alpha-glycerophosphocholine ⇌ H(+) + sn-glycerol 3-phosphate(2-) + choline  (intracellular)
   Genes: LBA0101 or LBA0498
   KEGG R01030

11. CDP-diacylglycerol:sn-glycerol-3-phosphate 3-phosphatidyltransferase, EC 2.7.8.5
   H(+) + CMP + 3-(3-sn-phosphatidyl)-sn-glycerol 1-phosphate ⇌ a CDP-diacylglycerol + sn-glycerol 3-phosphate(2-)  (intracellular)
   Genes: LBA0664
   KEGG R01801

12. CDP-diacylglycerol:phosphatidylglycerol 3-phosphatidyltransferase, EC 2.7.8.-, 2.7.8.5
   H(+) + CMP + a cardiolipin ⇌ a CDP-diacylglycerol + sn-glycerol 3-phosphate(2-)  (intracellular)
   Genes: LBA0119 or LBA1236
   KEGG R02030

13. R07390, EC 2.7.8.-
   alditol + a cardiolipin ⇌ 2 sn-glycerol 3-phosphate(2-)  (intracellular)
   Genes: LBA0119 or LBA1236
   KEGG R07390

Genes: LBA1272, LBA1121, LBA1308, MetaCyc_GJO8_2120_MONOMER, LBA0101, LBA0498, LBA0678, MetaCyc_GJO8_1125_MONOMER, LBA1265, MetaCyc_GJO8_2050_MONOMER, LBA0518, LBA1607, LBA0664, LBA0119, LBA1236